bin_084 (David-Lee86/min-com-choc): UTP and CTP dephosphorylation I
Organism: an organism or community that the file does not name
7 reactions and 7 genes.

1. nucleoside-diphosphatase
   UDP + H2O => phosphate + UMP + H+  (cytosol)
   Genes: (bin_084_contig1_238329_238787_+) or (bin_084_contig2_359777_360172_+)

2. Uridine 5'-monophosphate phosphohydrolase
   UMP + H2O => uridine + phosphate  (cytosol)
   Genes: (bin_084_contig1_607467_607751_+) or (bin_084_contig1_607748_608218_+) or (bin_084_contig1_844348_845109_-) or (bin_084_contig2_262238_262813_+)

3. Cytidine-5'-monophosphate phosphohydrolase
   CMP + H2O => cytidine + phosphate  (cytosol)
   Genes: (bin_084_contig1_607467_607751_+) or (bin_084_contig1_607748_608218_+) or (bin_084_contig1_844348_845109_-) or (bin_084_contig2_262238_262813_+)

4. UTP diphosphohydrolase
   H2O + UTP => H+ + phosphate + UDP  (cytosol)

5. UTP:ammonia ligase(ADP-forming)
   ATP + UTP + L-glutamine + H2O => 2 H+ + ADP + phosphate + CTP + L-glutamate  (cytosol)
   Genes: bin_084_contig1_873402_875039_-

6. CTP diphosphohydrolase
   H2O + CTP => H+ + phosphate + CDP  (cytosol)

7. nucleoside-diphosphatase
   CDP + H2O => phosphate + CMP + H+  (cytosol)
   Genes: (bin_084_contig1_238329_238787_+) or (bin_084_contig2_359777_360172_+)

Genes: bin_084_contig1_238329_238787_+, bin_084_contig2_359777_360172_+, bin_084_contig1_607467_607751_+, bin_084_contig1_607748_608218_+, bin_084_contig1_844348_845109_-, bin_084_contig2_262238_262813_+, bin_084_contig1_873402_875039_-